Starch and sucrose metabolism - Corynebacterium diphtheriae NCTC 13129
KEGG pathway cdi00500
Organism: Corynebacterium diphtheriae NCTC 13129 (Prokaryotes > Bacteria > Actinomycetota > Corynebacterium)
Genes are placed on KEGG's reference pathway by orthology. The organism may not use every step.
Class: Metabolism > Carbohydrate metabolism

Glycogen degradation, glycogen => glucose-6P (module M00855, complete in this genome)
1. Starch => D-Glucose 1-phosphate. Starch + Orthophosphate <=> Amylose + D-Glucose 1-phosphate (R02111, EC 2.4.1.1). Catalysed by glycogen phosphorylase: DIP1552; 4-alpha-glucanotransferase: DIP1726; pullulanase: DIP0902.
2. D-Glucose 1-phosphate <=> D-Glucose 6-phosphate (R08639, EC 5.4.2.2). Catalysed by phosphoglucomutase: pgm (DIP1882).

Trehalose biosynthesis, D-glucose-1P => trehalose (module M00565, partly present)
1. D-Glucose 1-phosphate => ADP-glucose. ATP + D-Glucose 1-phosphate <=> Diphosphate + ADP-glucose (R00948, EC 2.7.7.27). Catalysed by glucose-1-phosphate adenylyltransferase: glgC (DIP0992).
2. ADP-glucose => Amylose. Reaction R02421. No gene is listed for this step.
3. Amylose <=> Starch (R02110, EC 2.4.1.18). Catalysed by 1,4-alpha-glucan branching enzyme: glgB (DIP1065).
4. Starch => Maltodextrin. Starch + n H2O <=> (n+1) Maltodextrin (R11261, EC 3.2.1.68). Catalysed by isoamylase: glgX (DIP1572).
5. Maltodextrin <=> 1-alpha-D-[(1->4)-alpha-D-Glucosyl](n-1)-alpha-D-glucopyranoside. Reaction R01824. No gene is listed for this step.
6. 1-alpha-D-[(1->4)-alpha-D-Glucosyl](n-1)-alpha-D-glucopyranoside => alpha,alpha-Trehalose. Reaction R11256. No gene is listed for this step.

Further reactions
- D-Glucose 1-phosphate => UDP-glucose. UTP + D-Glucose 1-phosphate <=> Diphosphate + UDP-glucose (R00289, EC 2.7.7.9). Catalysed by UTP--glucose-1-phosphate uridylyltransferase: DIP0862.
- D-Glucose => D-Glucose 6-phosphate. ATP + D-Glucose <=> ADP + D-Glucose 6-phosphate (R00299, EC 2.7.1.2). Catalysed by glucokinase: DIP0518, glk (DIP1619).
- D-Glucose 6-phosphate <=> D-Fructose 6-phosphate (R00771, EC 5.3.1.9). Catalysed by glucose-6-phosphate isomerase: pgi (DIP0832).
- UDP-glucose + D-Glucose 6-phosphate => alpha,alpha'-Trehalose 6-phosphate. UDP-glucose + alpha-D-Glucose 6-phosphate <=> UDP + alpha,alpha'-Trehalose 6-phosphate (R02737, EC 2.4.1.15). Catalysed by trehalose 6-phosphate synthase: DIP1966.
- alpha,alpha'-Trehalose 6-phosphate => alpha,alpha-Trehalose. alpha,alpha'-Trehalose 6-phosphate + H2O <=> alpha,alpha-Trehalose + Orthophosphate (R02778, EC 3.1.3.12). Catalysed by trehalose 6-phosphate phosphatase: DIP1968.
- D-Glucose 1-phosphate + ADP-glucose => alpha-Maltose 1-phosphate. ADP-glucose + D-Glucose 1-phosphate <=> ADP + alpha-Maltose 1-phosphate (R11530, EC 2.4.1.342). Catalysed by alpha-maltose-1-phosphate synthase: DIP0991.
- alpha-Maltose 1-phosphate => Amylose. alpha-Maltose 1-phosphate + Amylose(n) <=> Orthophosphate + Amylose(n+2) (R09994, EC 2.4.99.16). Catalysed by starch synthase (maltosyl-transferring): DIP1066.
- Maltose => D-Glucose. Maltose + H2O <=> 2 D-Glucose (R00028, EC 3.2.1.20). Catalysed by alpha-glucosidase: DIP0532.
- Maltose => D-Glucose + Amylose. Amylose + n D-Glucose <=> n Maltose (R05196, EC 2.4.1.25). Catalysed by 4-alpha-glucanotransferase: DIP1726.
- Sucrose => D-Glucose + D-Fructose. Sucrose + H2O <=> D-Fructose + D-Glucose (R00801, EC 3.2.1.20, 3.2.1.26). Catalysed by alpha-glucosidase: DIP0532; beta-fructofuranosidase: DIP0989.
- Sucrose 6-phosphate => D-Fructose + D-Glucose 6-phosphate. Sucrose 6-phosphate + H2O <=> D-Fructose + D-Glucose 6-phosphate (R03921, EC 3.2.1.26). Catalysed by beta-fructofuranosidase: DIP0989.

Modules complete in this genome
- Glycogen degradation, glycogen => glucose-6P (M00855)
